One subsystem of MDA_MB_435_Zielinski_2017_core (PhysiCelldFBA/dfba_sbml_models), a genome-scale metabolic model of Homo sapiens: 4 reactions and 6 genes.
The model file names no subsystems; reactions are grouped by the subsystem or pathway that their identifiers have in BiGG, VMH, KEGG or MetaCyc, so a group may be only a fragment of its pathway.

- 2 ATP + Bicarbonate + Ammonium -> 2 ADP + Carbamoyl phosphate + 2 H+ + Phosphate in the mitochondrion. carbamoyl-phosphate synthase (ammonia) (mitochondria (EC 6.3.4.16, 6.3.5.5), encoded by CPS1 or CPS1.
- L-Glutamine + H2O -> L-Glutamate + Ammonium in the mitochondrion. glutaminase (mitochondrial) (EC 1.4.1.13, 1.4.7.1, 3.5.1.2), encoded by GLS or GLS2 or GLS2.
- L-Glutamate + H2O + NADP+ -> 2-Oxoglutarate + H+ + NADPH + Ammonium in the mitochondrion. glutamate dehydrogenase (NADP), mitochondrial (EC 1.4.1.13, 1.4.1.3, 1.4.1.4), encoded by GLUD2 or GLUD1.
- 1-Pyrroline-5-carboxylate + 2 H2O + NADP+ -> L-Glutamate + H+ + NADPH in the mitochondrion. 1-pyrroline-5-carboxylate dehydrogenase, mitochondrial (EC 1.2.1.88, 1.5.1.12), encoded by ALDH4A1 or ALDH4A1.

Subsystem: Glutamate metabolism